1262829.0 (lanl/friendlyNets): Purine metabolism
Organism: Clostridium sp. CAG:628
21 reactions and 8 genes.
The model file names no subsystems; reactions are grouped by the subsystem or pathway that their identifiers have in BiGG, VMH, KEGG or MetaCyc, so a group may be only a fragment of its pathway.

- Phosphate + Inosine <=> HYXN + Ribose 1-phosphate in the cytosol. inosine:phosphate alpha-D-ribosyltransferase (EC 2.4.2.1, 2.4.2.15), encoded by CDE99318.1.
- Deoxyinosine + Phosphate <=> HYXN + deoxyribose-1-phosphate in the cytosol. Deoxyinosine:orthophosphate ribosyltransferase (EC 2.4.2.1, 2.4.2.4), encoded by CDE99318.1.
- Deoxyadenosine + Phosphate <=> Adenine + deoxyribose-1-phosphate in the cytosol. Deoxyadenosine:orthophosphate ribosyltransferase (EC 2.4.2.1), encoded by CDE99318.1.
- Adenosine + Phosphate <=> Adenine + Ribose 1-phosphate in the cytosol. Adenosine:phosphate alpha-D-ribosyltransferase (EC 2.4.2.1), encoded by CDE99318.1.
- ribose-5-phosphate + Adenine => H2O + AMP in the cytosol. AMP phosphoribohydrolase (EC 3.2.2.4), no gene assigned.
- Guanosine + Phosphate <=> Guanine + Ribose 1-phosphate in the cytosol. guanosine:phosphate alpha-D-ribosyltransferase (EC 2.4.2.1, 2.4.2.15), encoded by CDE99318.1.
- Deoxyguanosine + Phosphate <=> Guanine + deoxyribose-1-phosphate in the cytosol. Deoxyguanosine:orthophosphate ribosyltransferase (EC 2.4.2.1, 2.4.2.4), encoded by CDE99318.1.
- Xanthosine + Phosphate <=> XAN + Ribose 1-phosphate in the cytosol. Xanthosine:orthophosphate ribosyltransferase (EC 2.4.2.-, 2.4.2.1), encoded by CDE99318.1.
- Guanosine 3',5'-bis(diphosphate) + H2O => GDP + PPi in the cytosol. guanosine-3',5'-bis(diphosphate) 3'-diphosphohydrolase (EC 3.1.7.2), encoded by CDE99228.1 or CDE98701.1.
- AMP + ATP + H+ <=> 2 ADP in the cytosol. ATP:AMP phosphotransferase (EC 2.7.4.3), encoded by CDE99197.1.
- GTP + trdrd => dGTP + H2O + trdox in the cytosol. 2'-Deoxyguanosine 5'-triphosphate:oxydized-thioredoxin 2'-oxidoreductase (EC 1.17.4.2), encoded by CDE98411.1.
- ATP + GTP => Guanosine 5'-triphosphate,3'-diphosphate + AMP + 2 H+ in the cytosol. ATP:GTP 3'-diphosphotransferase (EC 2.7.6.5), encoded by CDE99228.1 or CDE98701.1.
- dAMP + ATP + H+ <=> ADP + dADP in the cytosol. ATP:dAMP phosphotransferase (EC 2.7.4.11, 2.7.4.3), encoded by CDE99197.1.
- H2O + GTP => Phosphate + GDP + H+ in the cytosol. GTP phosphohydrolase (vesicle-releasing) (EC 3.6.1.15, 3.6.1.5, 3.6.5.1), encoded by CDE98533.1.
- GDP + trdrd => H2O + dGDP + trdox in the cytosol. 2'-Deoxyguanosine 5'-diphosphate:oxidized-thioredoxin 2'-oxidoreductase (EC 1.17.4.1), encoded by CDE99379.1.
- ATP + CO2 + NH3 <=> Carbamoylphosphate + ADP + 2 H+ in the cytosol. ATP:carbamate phosphotransferase (EC 2.7.2.2), encoded by CDE98563.1.
- ATP + trdrd => H2O + dATP + trdox in the cytosol. 2'-Deoxyadenosine 5'-triphosphate:oxydized-thioredoxin 2'-oxidoreductase (EC 1.17.4.2), encoded by CDE98411.1.
- 5-Hydroxy-2-oxo-4-ureido-2,5-dihydro-1H-imidazole-5-carboxylate => (R)-Allantoin + CO2 in the cytosol. rxn04457, no gene assigned.
- GMP + NADPH + 2 H+ => IMP + NADP + NH3 in the cytosol. inosine-5'-phosphate:NADP+ oxidoreductase (aminating) (EC 1.6.6.8, 1.7.1.7), no gene assigned.
- NH3 + IMP => H2O + AMP + H+ in the cytosol. AMP aminohydrolase (EC 3.5.4.17, 3.5.4.6), no gene assigned.
- H2O + dAMP => Phosphate + Deoxyadenosine in the cytosol. 2'-Deoxyadenosine 5'-monophosphate phosphohydrolase (EC 3.1.3.5), no gene assigned.